# Fatty acid metabolism - Micromonospora sp. L5
KEGG pathway mil01212
Organism: Micromonospora sp. L5 (Prokaryotes > Bacteria > Actinomycetota > Micromonospora)
Genes are placed on KEGG's reference pathway by orthology. The organism may not use every step.
Class: Pathway map

[beta-Oxidation (module M00087, complete in this genome)]
1) Palmitoyl-CoA => trans-Hexadec-2-enoyl-CoA. Palmitoyl-CoA + FAD <=> trans-Hexadec-2-enoyl-CoA + FADH2 (R01279, EC 1.3.3.6, 1.3.8.7, 1.3.8.8). Catalysed by acyl-CoA oxidase: ML5_4604; acyl-CoA dehydrogenase: ML5_1927, ML5_2389, ML5_2585, ML5_4562, ML5_5779, ML5_5780, ML5_5929; long-chain-acyl-CoA dehydrogenase: ML5_1792, ML5_2255.
2) trans-Hexadec-2-enoyl-CoA <=> (S)-3-Hydroxyhexadecanoyl-CoA. (S)-3-Hydroxyhexadecanoyl-CoA <=> trans-Hexadec-2-enoyl-CoA + H2O (R04738, EC 4.2.1.17). Catalysed by enoyl-CoA hydratase: ML5_1502, ML5_4634; 3-hydroxyacyl-CoA dehydrogenase / enoyl-CoA hydratase / 3-hydroxybutyryl-CoA epimerase: ML5_2247.
3) (S)-3-Hydroxyhexadecanoyl-CoA <=> 3-Oxopalmitoyl-CoA. (S)-3-Hydroxyhexadecanoyl-CoA + NAD+ <=> 3-Oxopalmitoyl-CoA + NADH + H+ (R04737, EC 1.1.1.35). Catalysed by 3-hydroxyacyl-CoA dehydrogenase / enoyl-CoA hydratase / 3-hydroxybutyryl-CoA epimerase: ML5_2247.
4) 3-Oxopalmitoyl-CoA <=> Tetradecanoyl-CoA + Acetyl-CoA. Tetradecanoyl-CoA + Acetyl-CoA <=> CoA + 3-Oxopalmitoyl-CoA (R03991, EC 2.3.1.16). Catalysed by acetyl-CoA acyltransferase: ML5_1881, ML5_6129.
5) Tetradecanoyl-CoA => trans-Tetradec-2-enoyl-CoA. Tetradecanoyl-CoA + FAD <=> trans-Tetradec-2-enoyl-CoA + FADH2 (R03990, EC 1.3.3.6, 1.3.8.7, 1.3.8.8). Catalysed by acyl-CoA oxidase: ML5_4604; acyl-CoA dehydrogenase: ML5_1927, ML5_2389, ML5_2585, ML5_4562, ML5_5779, ML5_5780, ML5_5929; long-chain-acyl-CoA dehydrogenase: ML5_1792, ML5_2255.
6) trans-Tetradec-2-enoyl-CoA <=> (S)-3-Hydroxytetradecanoyl-CoA. (S)-3-Hydroxytetradecanoyl-CoA <=> trans-Tetradec-2-enoyl-CoA + H2O (R04740, EC 4.2.1.17). Catalysed by enoyl-CoA hydratase: ML5_1502, ML5_4634; 3-hydroxyacyl-CoA dehydrogenase / enoyl-CoA hydratase / 3-hydroxybutyryl-CoA epimerase: ML5_2247.
7) (S)-3-Hydroxytetradecanoyl-CoA <=> 3-Oxotetradecanoyl-CoA. (S)-3-Hydroxytetradecanoyl-CoA + NAD+ <=> 3-Oxotetradecanoyl-CoA + NADH (R04739, EC 1.1.1.35). Catalysed by 3-hydroxyacyl-CoA dehydrogenase / enoyl-CoA hydratase / 3-hydroxybutyryl-CoA epimerase: ML5_2247.
8) 3-Oxotetradecanoyl-CoA <=> Lauroyl-CoA + Acetyl-CoA. Lauroyl-CoA + Acetyl-CoA <=> CoA + 3-Oxotetradecanoyl-CoA (R03858, EC 2.3.1.16). Catalysed by acetyl-CoA acyltransferase: ML5_1881, ML5_6129.
9) Lauroyl-CoA => 2-trans-Dodecenoyl-CoA. Lauroyl-CoA + FAD <=> 2-trans-Dodecenoyl-CoA + FADH2 (R03857, EC 1.3.3.6, 1.3.8.7, 1.3.8.8). Catalysed by acyl-CoA oxidase: ML5_4604; acyl-CoA dehydrogenase: ML5_1927, ML5_2389, ML5_2585, ML5_4562, ML5_5779, ML5_5780, ML5_5929; long-chain-acyl-CoA dehydrogenase: ML5_1792, ML5_2255.
10) 2-trans-Dodecenoyl-CoA <=> (S)-3-Hydroxydodecanoyl-CoA. (S)-3-Hydroxydodecanoyl-CoA <=> 2-trans-Dodecenoyl-CoA + H2O (R04170, EC 4.2.1.17). Catalysed by enoyl-CoA hydratase: ML5_1502, ML5_4634; 3-hydroxyacyl-CoA dehydrogenase / enoyl-CoA hydratase / 3-hydroxybutyryl-CoA epimerase: ML5_2247.
11) (S)-3-Hydroxydodecanoyl-CoA <=> 3-Oxododecanoyl-CoA. (S)-3-Hydroxydodecanoyl-CoA + NAD+ <=> 3-Oxododecanoyl-CoA + NADH + H+ (R04741, EC 1.1.1.35). Catalysed by 3-hydroxyacyl-CoA dehydrogenase / enoyl-CoA hydratase / 3-hydroxybutyryl-CoA epimerase: ML5_2247.
12) 3-Oxododecanoyl-CoA <=> Decanoyl-CoA + Acetyl-CoA. Decanoyl-CoA + Acetyl-CoA <=> CoA + 3-Oxododecanoyl-CoA (R04742, EC 2.3.1.16). Catalysed by acetyl-CoA acyltransferase: ML5_1881, ML5_6129.
13) Decanoyl-CoA => trans-Dec-2-enoyl-CoA. Decanoyl-CoA + FAD <=> trans-Dec-2-enoyl-CoA + FADH2 (R04754, EC 1.3.3.6, 1.3.8.7, 1.3.8.8). Catalysed by acyl-CoA oxidase: ML5_4604; acyl-CoA dehydrogenase: ML5_1927, ML5_2389, ML5_2585, ML5_4562, ML5_5779, ML5_5780, ML5_5929; long-chain-acyl-CoA dehydrogenase: ML5_1792, ML5_2255.
14) trans-Dec-2-enoyl-CoA <=> (S)-Hydroxydecanoyl-CoA. (S)-Hydroxydecanoyl-CoA <=> trans-Dec-2-enoyl-CoA + H2O (R04744, EC 4.2.1.17). Catalysed by enoyl-CoA hydratase: ML5_1502, ML5_4634; 3-hydroxyacyl-CoA dehydrogenase / enoyl-CoA hydratase / 3-hydroxybutyryl-CoA epimerase: ML5_2247.
15) (S)-Hydroxydecanoyl-CoA <=> 3-Oxodecanoyl-CoA. Reaction R04743. No gene is listed for this step.
16) 3-Oxodecanoyl-CoA <=> Octanoyl-CoA + Acetyl-CoA. Octanoyl-CoA + Acetyl-CoA <=> CoA + 3-Oxodecanoyl-CoA (R03778, EC 2.3.1.16). Catalysed by acetyl-CoA acyltransferase: ML5_1881, ML5_6129.
17) Octanoyl-CoA => trans-Oct-2-enoyl-CoA. Octanoyl-CoA + FAD <=> trans-Oct-2-enoyl-CoA + FADH2 (R03777, EC 1.3.3.6, 1.3.8.7, 1.3.8.8). Catalysed by acyl-CoA oxidase: ML5_4604; acyl-CoA dehydrogenase: ML5_1927, ML5_2389, ML5_2585, ML5_4562, ML5_5779, ML5_5780, ML5_5929; long-chain-acyl-CoA dehydrogenase: ML5_1792, ML5_2255.
18) trans-Oct-2-enoyl-CoA <=> (S)-3-Hydroxyoctanoyl-CoA. (S)-3-Hydroxyoctanoyl-CoA <=> trans-Oct-2-enoyl-CoA + H2O (R04746, EC 4.2.1.17). Catalysed by enoyl-CoA hydratase: ML5_1502, ML5_4634; 3-hydroxyacyl-CoA dehydrogenase / enoyl-CoA hydratase / 3-hydroxybutyryl-CoA epimerase: ML5_2247.
19) (S)-3-Hydroxyoctanoyl-CoA <=> 3-Oxooctanoyl-CoA. (S)-3-Hydroxyoctanoyl-CoA + NAD+ <=> 3-Oxooctanoyl-CoA + NADH + H+ (R04745, EC 1.1.1.35). Catalysed by 3-hydroxyacyl-CoA dehydrogenase / enoyl-CoA hydratase / 3-hydroxybutyryl-CoA epimerase: ML5_2247.
20) 3-Oxooctanoyl-CoA <=> Hexanoyl-CoA + Acetyl-CoA. Hexanoyl-CoA + Acetyl-CoA <=> CoA + 3-Oxooctanoyl-CoA (R04747, EC 2.3.1.16). Catalysed by acetyl-CoA acyltransferase: ML5_1881, ML5_6129.
21) Hexanoyl-CoA => trans-Hex-2-enoyl-CoA. Hexanoyl-CoA + FAD <=> trans-Hex-2-enoyl-CoA + FADH2 (R04751, EC 1.3.3.6, 1.3.8.7, 1.3.8.8). Catalysed by acyl-CoA oxidase: ML5_4604; acyl-CoA dehydrogenase: ML5_1927, ML5_2389, ML5_2585, ML5_4562, ML5_5779, ML5_5780, ML5_5929; long-chain-acyl-CoA dehydrogenase: ML5_1792, ML5_2255.
22) trans-Hex-2-enoyl-CoA <=> (S)-Hydroxyhexanoyl-CoA. (S)-Hydroxyhexanoyl-CoA <=> trans-Hex-2-enoyl-CoA + H2O (R04749, EC 4.2.1.17). Catalysed by enoyl-CoA hydratase: ML5_1502, ML5_4634; 3-hydroxyacyl-CoA dehydrogenase / enoyl-CoA hydratase / 3-hydroxybutyryl-CoA epimerase: ML5_2247.
23) (S)-Hydroxyhexanoyl-CoA <=> 3-Oxohexanoyl-CoA. (S)-Hydroxyhexanoyl-CoA + NAD+ <=> 3-Oxohexanoyl-CoA + NADH + H+ (R04748, EC 1.1.1.35). Catalysed by 3-hydroxyacyl-CoA dehydrogenase / enoyl-CoA hydratase / 3-hydroxybutyryl-CoA epimerase: ML5_2247.
24) 3-Oxohexanoyl-CoA <=> Butanoyl-CoA + Acetyl-CoA. Acetyl-CoA + Butanoyl-CoA <=> CoA + 3-Oxohexanoyl-CoA (R01177, EC 2.3.1.16, 2.3.1.9). Catalysed by acetyl-CoA C-acetyltransferase: ML5_0190, ML5_1158, ML5_2246, ML5_3212, ML5_4640; acetyl-CoA acyltransferase: ML5_1881, ML5_6129.
25) Butanoyl-CoA <=> Crotonoyl-CoA. Butanoyl-CoA + FAD <=> FADH2 + Crotonoyl-CoA (R01175, EC 1.3.3.6, 1.3.8.7). Catalysed by acyl-CoA oxidase: ML5_4604; acyl-CoA dehydrogenase: ML5_1927, ML5_2389, ML5_2585, ML5_4562, ML5_5779, ML5_5780, ML5_5929.
26) Crotonoyl-CoA <=> (S)-3-Hydroxybutanoyl-CoA. (S)-3-Hydroxybutanoyl-CoA <=> Crotonoyl-CoA + H2O (R03026, EC 4.2.1.17). Catalysed by enoyl-CoA hydratase: ML5_1502, ML5_4634; 3-hydroxyacyl-CoA dehydrogenase / enoyl-CoA hydratase / 3-hydroxybutyryl-CoA epimerase: ML5_2247.
27) (S)-3-Hydroxybutanoyl-CoA <=> Acetoacetyl-CoA. (S)-3-Hydroxybutanoyl-CoA + NAD+ <=> Acetoacetyl-CoA + NADH + H+ (R01975, EC 1.1.1.35). Catalysed by 3-hydroxyacyl-CoA dehydrogenase / enoyl-CoA hydratase / 3-hydroxybutyryl-CoA epimerase: ML5_2247.
28) Acetoacetyl-CoA <=> Acetyl-CoA. 2 Acetyl-CoA <=> CoA + Acetoacetyl-CoA (R00238, EC 2.3.1.16, 2.3.1.9). Catalysed by acetyl-CoA C-acetyltransferase: ML5_0190, ML5_1158, ML5_2246, ML5_3212, ML5_4640; acetyl-CoA acyltransferase: ML5_1881, ML5_6129.

[Fatty acid biosynthesis, initiation (module M00082, partly present)]
1) Acetyl-CoA => Malonyl-CoA. ATP + Acetyl-CoA + HCO3- <=> ADP + Orthophosphate + Malonyl-CoA (R00742, EC 6.4.1.2). Catalysed by acetyl-CoA carboxylase, biotin carboxylase subunit: ML5_0058, ML5_4896; acetyl-CoA carboxylase biotin carboxyl carrier protein: ML5_3040, ML5_4895; acetyl-CoA/propionyl-CoA/long-chain acyl-CoA carboxylase, biotin carboxylase, biotin carboxyl carrier protein: ML5_1073.
2) Malonyl-CoA => Malonyl-[acyl-carrier protein]. Malonyl-CoA + Acyl-carrier protein <=> CoA + Malonyl-[acyl-carrier protein] (R01626, EC 2.3.1.39). Catalysed by [acyl-carrier-protein] S-malonyltransferase: ML5_3585.
3) From the substrate of step 1: Acetyl-CoA => Acetyl-[acyl-carrier protein]. Reaction R01624. No gene is listed for this step.
4) Acetyl-[acyl-carrier protein] + Malonyl-[acyl-carrier protein] => Acetoacetyl-[acp]. Acetyl-[acyl-carrier protein] + Malonyl-[acyl-carrier protein] <=> Acetoacetyl-[acp] + CO2 + Acyl-carrier protein (R04355, EC 2.3.1.179). Catalysed by 3-oxoacyl-[acyl-carrier-protein] synthase II: ML5_3582, ML5_4674, ML5_4905, ML5_4908, ML5_5753.
Alternative to steps 3-4: Acetyl-CoA + Malonyl-[acyl-carrier protein] => Acetoacetyl-[acp]. Acetyl-CoA + Malonyl-[acyl-carrier protein] <=> Acetoacetyl-[acp] + CoA + CO2 (R10707, EC 2.3.1.180). Catalysed by 3-oxoacyl-[acyl-carrier-protein] synthase III: ML5_3584, ML5_4556, ML5_4559, ML5_4690, ML5_5747.

[Further reactions]
Acetoacetyl-[acp] => (3R)-3-Hydroxybutanoyl-[acyl-carrier protein]. (3R)-3-Hydroxybutanoyl-[acyl-carrier protein] + NADP+ <=> Acetoacetyl-[acp] + NADPH + H+ (R04533, EC 1.1.1.100). Catalysed by 3-oxoacyl-[acyl-carrier protein] reductase: ML5_0189, ML5_0927, ML5_2945, ML5_3108, ML5_3450, ML5_3554, ML5_4003, ML5_5665, ML5_5693, ML5_5930.
Butyryl-[acp] + Malonyl-[acyl-carrier protein] => 3-Oxohexanoyl-[acp]. Butyryl-[acp] + Malonyl-[acyl-carrier protein] <=> 3-Oxohexanoyl-[acp] + CO2 + Acyl-carrier protein (R04952, EC 2.3.1.179). Catalysed by 3-oxoacyl-[acyl-carrier-protein] synthase II: ML5_3582, ML5_4674, ML5_4905, ML5_4908, ML5_5753.
3-Oxohexanoyl-[acp] => (3R)-3-Hydroxyhexanoyl-[acyl-carrier protein]. (3R)-3-Hydroxyhexanoyl-[acyl-carrier protein] + NADP+ <=> 3-Oxohexanoyl-[acp] + NADPH + H+ (R04953, EC 1.1.1.100). Catalysed by 3-oxoacyl-[acyl-carrier protein] reductase: ML5_0189, ML5_0927, ML5_2945, ML5_3108, ML5_3450, ML5_3554, ML5_4003, ML5_5665, ML5_5693, ML5_5930.
Hexanoyl-[acp] + Malonyl-[acyl-carrier protein] => 3-Oxooctanoyl-[acp]. Hexanoyl-[acp] + Malonyl-[acyl-carrier protein] <=> 3-Oxooctanoyl-[acp] + CO2 + Acyl-carrier protein (R04957, EC 2.3.1.179). Catalysed by 3-oxoacyl-[acyl-carrier-protein] synthase II: ML5_3582, ML5_4674, ML5_4905, ML5_4908, ML5_5753.
3-Oxooctanoyl-[acp] => (3R)-3-Hydroxyoctanoyl-[acyl-carrier protein]. (3R)-3-Hydroxyoctanoyl-[acyl-carrier protein] + NADP+ <=> 3-Oxooctanoyl-[acp] + NADPH + H+ (R04536, EC 1.1.1.100). Catalysed by 3-oxoacyl-[acyl-carrier protein] reductase: ML5_0189, ML5_0927, ML5_2945, ML5_3108, ML5_3450, ML5_3554, ML5_4003, ML5_5665, ML5_5693, ML5_5930.
Octanoyl-[acp] + Malonyl-[acyl-carrier protein] => 3-Oxodecanoyl-[acp]. Octanoyl-[acp] + Malonyl-[acyl-carrier protein] <=> 3-Oxodecanoyl-[acp] + CO2 + Acyl-carrier protein (R04960, EC 2.3.1.179). Catalysed by 3-oxoacyl-[acyl-carrier-protein] synthase II: ML5_3582, ML5_4674, ML5_4905, ML5_4908, ML5_5753.
3-Oxodecanoyl-[acp] => (3R)-3-Hydroxydecanoyl-[acyl-carrier protein]. (3R)-3-Hydroxydecanoyl-[acyl-carrier protein] + NADP+ <=> 3-Oxodecanoyl-[acp] + NADPH (R04534, EC 1.1.1.100). Catalysed by 3-oxoacyl-[acyl-carrier protein] reductase: ML5_0189, ML5_0927, ML5_2945, ML5_3108, ML5_3450, ML5_3554, ML5_4003, ML5_5665, ML5_5693, ML5_5930.
Decanoyl-[acp] + Malonyl-[acyl-carrier protein] => 3-Oxododecanoyl-[acp]. Decanoyl-[acp] + Malonyl-[acyl-carrier protein] <=> 3-Oxododecanoyl-[acp] + CO2 + Acyl-carrier protein (R04963, EC 2.3.1.179). Catalysed by 3-oxoacyl-[acyl-carrier-protein] synthase II: ML5_3582, ML5_4674, ML5_4905, ML5_4908, ML5_5753.
3-Oxododecanoyl-[acp] => (3R)-3-Hydroxydodecanoyl-[acyl-carrier protein]. (3R)-3-Hydroxydodecanoyl-[acyl-carrier protein] + NADP+ <=> 3-Oxododecanoyl-[acp] + NADPH + H+ (R04964, EC 1.1.1.100). Catalysed by 3-oxoacyl-[acyl-carrier protein] reductase: ML5_0189, ML5_0927, ML5_2945, ML5_3108, ML5_3450, ML5_3554, ML5_4003, ML5_5665, ML5_5693, ML5_5930.
Dodecanoyl-[acyl-carrier protein] + Malonyl-[acyl-carrier protein] => 3-Oxotetradecanoyl-[acp]. Dodecanoyl-[acyl-carrier protein] + Malonyl-[acyl-carrier protein] <=> 3-Oxotetradecanoyl-[acp] + CO2 + Acyl-carrier protein (R04726, EC 2.3.1.179). Catalysed by 3-oxoacyl-[acyl-carrier-protein] synthase II: ML5_3582, ML5_4674, ML5_4905, ML5_4908, ML5_5753.
3-Oxotetradecanoyl-[acp] => (3R)-3-Hydroxytetradecanoyl-[acyl-carrier protein]. (3R)-3-Hydroxytetradecanoyl-[acyl-carrier protein] + NADP+ <=> 3-Oxotetradecanoyl-[acp] + NADPH + H+ (R04566, EC 1.1.1.100). Catalysed by 3-oxoacyl-[acyl-carrier protein] reductase: ML5_0189, ML5_0927, ML5_2945, ML5_3108, ML5_3450, ML5_3554, ML5_4003, ML5_5665, ML5_5693, ML5_5930.
Tetradecanoyl-[acp] + Malonyl-[acyl-carrier protein] => 3-Oxohexadecanoyl-[acp]. Tetradecanoyl-[acp] + Malonyl-[acyl-carrier protein] <=> 3-Oxohexadecanoyl-[acp] + CO2 + Acyl-carrier protein (R04968, EC 2.3.1.179). Catalysed by 3-oxoacyl-[acyl-carrier-protein] synthase II: ML5_3582, ML5_4674, ML5_4905, ML5_4908, ML5_5753.
3-Oxohexadecanoyl-[acp] => (3R)-3-Hydroxypalmitoyl-[acyl-carrier protein]. (3R)-3-Hydroxypalmitoyl-[acyl-carrier protein] + NADP+ <=> 3-Oxohexadecanoyl-[acp] + NADPH + H+ (R04543, EC 1.1.1.100). Catalysed by 3-oxoacyl-[acyl-carrier protein] reductase: ML5_0189, ML5_0927, ML5_2945, ML5_3108, ML5_3450, ML5_3554, ML5_4003, ML5_5665, ML5_5693, ML5_5930.
(6Z,9Z,12Z,15Z,18Z,21Z)-Tetracosahexaenoyl-CoA => (2E,6Z,9Z,12Z,15Z,18Z,21Z)-Tetracosaheptaenoyl-CoA. (6Z,9Z,12Z,15Z,18Z,21Z)-Tetracosahexaenoyl-CoA + Oxygen <=> (2E,6Z,9Z,12Z,15Z,18Z,21Z)-Tetracosaheptaenoyl-CoA + Hydrogen peroxide (R07934, EC 1.3.3.6). Catalysed by acyl-CoA oxidase: ML5_4604.
(6Z,9Z,12Z,15Z,18Z)-Tetracosapentaenoyl-CoA => (2E,6Z,9Z,12Z,15Z,18Z)-Tetracosahexaenoyl-CoA. (6Z,9Z,12Z,15Z,18Z)-Tetracosapentaenoyl-CoA + Oxygen <=> (2E,6Z,9Z,12Z,15Z,18Z)-Tetracosahexaenoyl-CoA + Hydrogen peroxide (R07950, EC 1.3.3.6). Catalysed by acyl-CoA oxidase: ML5_4604.
Hexadecanoic acid => Palmitoyl-CoA. ATP + Hexadecanoic acid + CoA <=> AMP + Palmitoyl-CoA + Diphosphate (R01280, EC 6.2.1.3). Catalysed by long-chain-fatty-acid---CoA ligase: ML5_2848, ML5_3755, ML5_3864, ML5_5635, ML5_5927.
Hexadecanoyl-[acp] => 3-Oxostearoyl-[acp]. Hexadecanoyl-[acp] + Malonyl-[acyl-carrier protein] <=> 3-Oxostearoyl-[acp] + Acyl-carrier protein + CO2 (R07762, EC 2.3.1.179). Catalysed by 3-oxoacyl-[acyl-carrier-protein] synthase II: ML5_3582, ML5_4674, ML5_4905, ML5_4908, ML5_5753.
3-Oxostearoyl-[acp] => (3R)-3-Hydroxyoctadecanoyl-[acyl-carrier protein]. 3-Oxostearoyl-[acp] + NADPH + H+ <=> (3R)-3-Hydroxyoctadecanoyl-[acyl-carrier protein] + NADP+ (R07763, EC 1.1.1.100). Catalysed by 3-oxoacyl-[acyl-carrier protein] reductase: ML5_0189, ML5_0927, ML5_2945, ML5_3108, ML5_3450, ML5_3554, ML5_4003, ML5_5665, ML5_5693, ML5_5930.
Links Octadecanoyl-[acyl-carrier protein] and Oleoyl-[acyl-carrier protein]. Octadecanoyl-[acyl-carrier protein] + 2 Reduced ferredoxin + Oxygen + 2 H+ <=> Oleoyl-[acyl-carrier protein] + 2 Oxidized ferredoxin + 2 H2O (R03370, EC 1.14.19.2). Catalysed by acyl-[acyl-carrier protein] desaturase: ML5_2412.
Links Stearoyl-CoA and Oleoyl-CoA. Stearoyl-CoA + NADPH + H+ + Oxygen <=> Oleoyl-CoA + NADP+ + 2 H2O (R12048, EC 1.14.19.-). Catalysed by NADPH-dependent stearoyl-CoA 9-desaturase: ML5_5685; stearoyl-CoA 9-desaturase NADPH oxidoreductase: ML5_5686.

[Modules complete in this genome]
beta-Oxidation, acyl-CoA synthesis (M00086)
beta-Oxidation (M00087)
